# Cardiolipin Biosynthesis CL(18:4(6Z,9Z,12Z,15Z)/16:0/20:5(5Z,8Z,11Z,14Z,17Z)/18:1(9Z)) (SMP0297281)

Organism: Mus musculus
Category: Metabolite Pathway / Metabolic

## Summary
Cardiolipin (CL) is an important component of the inner mitochondrial membrane where it constitutes about 20% of the total lipid composition. It is essential for the optimal function of numerous enzymes that are involved in mitochondrial energy metabolism (Wikipedia). Cardiolipin biosynthesis occurs mainly in the mitochondria, but there also exists an alternative synthesis route for CDP-diacylglycerol that takes place in the endoplasmic reticulum. This second route may supplement this pathway. All membrane-localized enzymes are coloured dark green in the image. First, dihydroxyacetone phosphate (or glycerone phosphate) from glycolysis is used by the cytosolic enzyme glycerol-3-phosphate dehydrogenase [NAD(+)] to synthesize sn-glycerol 3-phosphate. Second, the mitochondrial outer membrane enzyme glycerol-3-phosphate acyltransferase esterifies an acyl-group to the sn-1 position of sn-glycerol 3-phosphate to form 1-acyl-sn-glycerol 3-phosphate (lysophosphatidic acid or LPA). Third, the enzyme 1-acyl-sn-glycerol-3-phosphate acyltransferase converts LPA into phosphatidic acid (PA or 1,2-diacyl-sn-glycerol 3-phosphate) by esterifying an acyl-group to the sn-2 position of the glycerol backbone. PA is then transferred to the inner mitochondrial membrane to continue cardiolipin synthesis. Fourth, magnesium-dependent phosphatidate cytidylyltransferase catalyzes the conversion of PA into CDP-diacylglycerol. Fifth, CDP-diacylglycerol--glycerol-3-phosphate 3-phosphatidyltransferase synthesizes phosphatidylglycerophosphate (PGP). Sixth, phosphatidylglycerophosphatase and protein-tyrosine phosphatase dephosphorylates PGP to form phosphatidylglycerol (PG). Last, cardiolipin synthase catalyzes the synthesis of cardiolipin by transferring a phosphatidyl group from a second CDP-diacylglycerol to PG. It requires a divalent metal cation cofactor.

## Proteins
Glycerol-3-phosphate dehydrogenase [NAD(+)], cytoplasmic (Gpd1, P13707); Glycerol-3-phosphate dehydrogenase [NAD(+)], cytoplasmic (Gpd1, Q5DTS5); 1-Acyl-sn-glycerol-3-phosphate acyltransferase epsilon (Agpat5, Q9D1E8); 1-acyl-sn-glycerol-3-phosphate acyltransferase epsilon (Agpat5, Q8CGN6); Phosphatidate cytidylyltransferase 2 (Cds2, Q99L43); Phosphatidate cytidylyltransferase 2 (Cds2, Q6NSU1); CDP-diacylglycerol--glycerol-3-phosphate 3-phosphatidyltransferase, mitochondrial (Pgs1, Q8BHF7); CDP-diacylglycerol--glycerol-3-phosphate 3-phosphatidyltransferase, mitochondrial (Pgs1, Q8R4R7); Phosphatidylglycerophosphatase and protein-tyrosine phosphatase 1 (Ptpmt1, Q66GT5); Phosphatidylglycerophosphatase and protein-tyrosine phosphatase 1 (Ptpmt1, Q9D622); Glycerol-3-phosphate acyltransferase; Cardiolipin synthase

## Genes in the diagram
Gpam, Crls1

## Metabolites
Coenzyme A; Cytidine monophosphate; Cytidine triphosphate; Dihydroxyacetone phosphate; Glycerol 3-phosphate; Hydrogen Ion; LysoPA(18:4(6Z,9Z,12Z,15Z)/0:0); NAD; NADH; PA(18:4(6Z,9Z,12Z,15Z)/16:0); PG(16:0/16:0); Phosphate; Pyrophosphate; Stearidonoyl-CoA; Water

## Reactions among these elements
1. Dihydroxyacetone phosphate + NADH => Glycerol 3-phosphate + NAD; catalyst: Glycerol-3-phosphate dehydrogenase [NAD(+)], cytoplasmic (Gpd1)
2. Stearidonoyl-CoA + Glycerol 3-phosphate => Coenzyme A + LysoPA(18:4(6Z,9Z,12Z,15Z)/0:0); catalyst: Glycerol-3-phosphate acyltransferase (Gpam)

## References
PMID 3027100, PMID 3755721, PMID 3015943, PMID 1721057, PMID 16682971, PMID 16141072